1-Acyl-sn-glycero-3-phosphoglycerol (N-C18:0) metabolism (SMP0677375)

Organism: Pseudomonas aeruginosa (strain UCBPP-PA14)
Category: Metabolite Pathway / Metabolic
Propagated by homology from SMP0653507

Description:
The metabolism of 1-Acyl-sn-glycero-3-phosphoethanolamine compounds represents a tightly coordinated sequence of biosynthetic and degradative processes that connect lipid metabolism with central carbon pathways such as glycolysis. The pathway typically begins with the formation of glycerol 3-phosphate, generated through the NADPH-dependent reduction of dihydroxyacetone phosphate (DHAP) by glycerol-3-phosphate dehydrogenase, linking the lipid pathway to glycolytic intermediates. This glycerol 3-phosphate then serves as a foundational scaffold for phospholipid biosynthesis. In the first acylation step, glycerol-3-phosphate acyltransferase transfers an acyl group from a corresponding acyl-CoA (such as lauroyl-, myristoyl-, or palmitoyl-CoA) to the sn-1 position, producing a lysophosphatidic acid (LysoPA) species. A second acyl chain, typically unsaturated, is added at the sn-2 position by 1-acylglycerol-3-phosphate O-acyltransferase, forming a fully acylated phosphatidic acid (PA). This PA is then activated by CDP-diglyceride synthetase using cytidine triphosphate (CTP) to yield CDP-diacylglycerol (CDP-DG), a key intermediate in the biosynthesis of phospholipids. Through the action of phosphatidylserine synthase, L-serine is incorporated to form phosphatidylserine (PS), which is subsequently decarboxylated by phosphatidylserine decarboxylase to produce phosphatidylethanolamine (PE). This PE can then undergo N-acylation of its ethanolamine headgroup, catalyzed by phospholipase A1, which transfers an additional acyl group (often saturated) from an acyl-CoA to form 1-Acyl-sn-glycero-3-phosphoethanolamine (N-acyl-PE). At this point, the N-acyl-PE molecule may function as a membrane-associated signaling or structural lipid. However, it can also be routed back into central metabolism. Glycerophosphoryl diester phosphodiesterase hydrolyzes the compound to yield 1-acyl-sn-glycerol 3-phosphate, ethanolamine, and a proton. The liberated ethanolamine is further catabolized by ethanolamine ammonia-lyase, which converts it into acetaldehyde and ammonia. Acetaldehyde is then oxidized by acetaldehyde dehydrogenase in the presence of NAD⁺ and Coenzyme A to form acetyl-CoA, a core metabolic intermediate that feeds directly into the TCA cycle or glycolysis via the acetyl-CoA.